# Pentose phosphate pathway - kgo
KEGG pathway kgo00030
Organism: kgo
Projected from a reference pathway through KEGG orthologs, so not all of it need apply to this organism.
Class: Metabolism > Carbohydrate metabolism

The pentose phosphate pathway is a process of glucose turnover that produces NADPH as reducing equivalents and pentoses as essential parts of nucleotides. There are two different phases in the pathway. One is irreversible oxidative phase in which glucose-6P is converted to ribulose-5P by oxidative decarboxylation, and NADPH is generated. The other is reversible non-oxidative phase in which phosphorylated sugars are interconverted to generate xylulose-5P, ribulose-5P, and ribose-5P. Phosphoribosyl pyrophosphate (PRPP) formed from ribose-5P is an activated compound used in the biosynthesis of histidine and purine/pyrimidine nucleotides. This pathway map also shows the Entner-Doudoroff pathway where 6-P-gluconate is dehydrated and then cleaved into pyruvate and glyceraldehyde-3P.

Pentose phosphate pathway, non-oxidative phase, fructose-6P => ribose-5P (module M00007, partly present):
1) D-Fructose 6-phosphate + D-Glyceraldehyde 3-phosphate <=> D-Erythrose 4-phosphate + D-Xylulose 5-phosphate (R01067, EC 2.2.1.1). Catalysed by transketolase: CEW81_16115, CEW81_16120, tkt (CEW81_04220).
2) D-Erythrose 4-phosphate + D-Fructose 6-phosphate <=> Sedoheptulose 7-phosphate + D-Glyceraldehyde 3-phosphate. Sedoheptulose 7-phosphate + D-Glyceraldehyde 3-phosphate <=> D-Erythrose 4-phosphate + D-Fructose 6-phosphate (R08575, EC 2.2.1.2). Catalysed by transaldolase: tal (CEW81_21050).
3) Sedoheptulose 7-phosphate + D-Glyceraldehyde 3-phosphate <=> D-Ribose 5-phosphate + D-Xylulose 5-phosphate (R01641, EC 2.2.1.1). Catalysed by transketolase: CEW81_16115, CEW81_16120, tkt.
4) D-Xylulose 5-phosphate <=> D-Ribulose 5-phosphate. Reaction R01529. No gene is listed for this step.
5) D-Ribulose 5-phosphate <=> D-Ribose 5-phosphate. D-Ribose 5-phosphate <=> D-Ribulose 5-phosphate (R01056, EC 5.3.1.6). Catalysed by ribose 5-phosphate isomerase A: CEW81_04260.

Further reactions:
* D-Glucono-1,5-lactone 6-phosphate => 6-Phospho-D-gluconate. D-Glucono-1,5-lactone 6-phosphate + H2O <=> 6-Phospho-D-gluconate (R02035, EC 3.1.1.31). Catalysed by 6-phosphogluconolactonase: CEW81_17155, CEW81_22070.
* D-Fructose 1,6-bisphosphate <=> D-Glyceraldehyde 3-phosphate. D-Fructose 1,6-bisphosphate <=> Glycerone phosphate + D-Glyceraldehyde 3-phosphate (R01068, EC 4.1.2.13). Catalysed by fructose-bisphosphate aldolase, class I: CEW81_08565.
* D-Ribose 5-phosphate <=> 5-Phospho-alpha-D-ribose 1-diphosphate. ATP + D-Ribose 5-phosphate <=> AMP + 5-Phospho-alpha-D-ribose 1-diphosphate (R01049, EC 2.7.6.1). Catalysed by ribose-phosphate pyrophosphokinase: CEW81_10905.
* 2-Dehydro-3-deoxy-D-gluconate => 2-Dehydro-3-deoxy-6-phospho-D-gluconate. ATP + 2-Dehydro-3-deoxy-D-gluconate <=> ADP + 2-Dehydro-3-deoxy-6-phospho-D-gluconate (R01541, EC 2.7.1.45). Catalysed by 2-dehydro-3-deoxygluconokinase: CEW81_01215.
* D-Fructose 1,6-bisphosphate => D-Fructose 6-phosphate. D-Fructose 1,6-bisphosphate + H2O <=> D-Fructose 6-phosphate + Orthophosphate (R00762, EC 3.1.3.11). Catalysed by fructose-1,6-bisphosphatase I: CEW81_22140.
* D-Gluconic acid <=> 2-Keto-D-gluconic acid. D-Gluconic acid + NADP+ <=> 2-Keto-D-gluconic acid + NADPH + H+ (R01739, EC 1.1.1.215). Catalysed by glyoxylate/hydroxypyruvate/2-ketogluconate reductase: CEW81_01205.
* D-Glucose => D-Glucono-1,5-lactone. D-Glucose + Ubiquinone <=> D-Glucono-1,5-lactone + Ubiquinol (R06620, EC 1.1.5.2). Catalysed by quinoprotein glucose dehydrogenase: CEW81_20410.

Compounds on the reference map, across all species:
Pyruvate; D-Glucose; D-Fructose 6-phosphate; D-Ribose 5-phosphate; D-Glyceraldehyde 3-phosphate; 5-Phospho-alpha-D-ribose 1-diphosphate; D-Ribose; 3-Phospho-D-glycerate; D-Glucono-1,5-lactone; D-Ribulose 5-phosphate; 2-Dehydro-3-deoxy-D-gluconate; beta-D-Glucose; D-Xylulose 5-phosphate; D-Gluconic acid; D-Glycerate; D-Erythrose 4-phosphate; 6-Phospho-D-gluconate; D-Fructose 1,6-bisphosphate; D-Glyceraldehyde; alpha-D-Ribose 1-phosphate; 2-Phospho-D-glycerate; alpha-D-Glucose 6-phosphate; 2-Deoxy-D-ribose 1-phosphate; 2-Deoxy-D-ribose 5-phosphate; D-Ribose 1,5-bisphosphate; beta-D-Glucose 6-phosphate; D-Ribulose 1,5-bisphosphate; 6-Phospho-2-dehydro-D-gluconate; D-Glucono-1,5-lactone 6-phosphate; Deoxyribose; Sedoheptulose; 2-Amino-2-deoxy-D-gluconate; 2-Dehydro-3-deoxy-6-phospho-D-gluconate; Sedoheptulose 7-phosphate; D-arabino-Hex-3-ulose 6-phosphate; 2-Keto-D-gluconic acid; D-Glucosaminate-6-phosphate

Modules complete in this genome:
* PRPP biosynthesis, ribose-5P => PRPP (M00005)

Related pathways:
* Glycolysis / Gluconeogenesis; Pentose and glucuronate interconversions; Galactose metabolism; Purine metabolism; Pyrimidine metabolism; Histidine metabolism; Glyoxylate and dicarboxylate metabolism; Vitamin B6 metabolism
